# Carbon metabolism - Helicobacter pylori Lithuania75
KEGG pathway hph01200
Organism: Helicobacter pylori Lithuania75 (Prokaryotes > Bacteria > Campylobacterota > Helicobacter)
The steps and any description are KEGG's general ones. This genome's genes are matched to them by orthology.
Class: Pathway map

## Pentose phosphate pathway, non-oxidative phase, fructose-6P => ribose-5P (module M00007, complete in this genome)
1. D-Fructose 6-phosphate + D-Glyceraldehyde 3-phosphate <=> D-Erythrose 4-phosphate + D-Xylulose 5-phosphate (R01067, EC 2.2.1.1). Catalysed by transketolase: HPLT_01845.
2. D-Erythrose 4-phosphate + D-Fructose 6-phosphate <=> Sedoheptulose 7-phosphate + D-Glyceraldehyde 3-phosphate. Sedoheptulose 7-phosphate + D-Glyceraldehyde 3-phosphate <=> D-Erythrose 4-phosphate + D-Fructose 6-phosphate (R08575, EC 2.2.1.2). Catalysed by transaldolase: HPLT_07440.
3. Sedoheptulose 7-phosphate + D-Glyceraldehyde 3-phosphate <=> D-Ribose 5-phosphate + D-Xylulose 5-phosphate (R01641, EC 2.2.1.1). Catalysed by transketolase: HPLT_01845.
4. D-Xylulose 5-phosphate <=> D-Ribulose 5-phosphate. D-Ribulose 5-phosphate <=> D-Xylulose 5-phosphate (R01529, EC 5.1.3.1). Catalysed by ribulose-phosphate 3-epimerase: HPLT_07910.
5. D-Ribulose 5-phosphate <=> D-Ribose 5-phosphate. D-Ribose 5-phosphate <=> D-Ribulose 5-phosphate (R01056, EC 5.3.1.6). Catalysed by ribose 5-phosphate isomerase B: HPLT_02850.

## Entner-Doudoroff pathway, glucose-6P => glyceraldehyde-3P + pyruvate (module M00008, complete in this genome)
1. beta-D-Glucose 6-phosphate => D-Glucono-1,5-lactone 6-phosphate. beta-D-Glucose 6-phosphate + NADP+ <=> D-Glucono-1,5-lactone 6-phosphate + NADPH + H+ (R02736, EC 1.1.1.363, 1.1.1.49). Catalysed by glucose-6-phosphate 1-dehydrogenase: HPLT_05450.
2. D-Glucono-1,5-lactone 6-phosphate => 6-Phospho-D-gluconate. D-Glucono-1,5-lactone 6-phosphate + H2O <=> 6-Phospho-D-gluconate (R02035, EC 3.1.1.31). Catalysed by 6-phosphogluconolactonase: HPLT_05455.
3. 6-Phospho-D-gluconate => 2-Dehydro-3-deoxy-6-phospho-D-gluconate. 6-Phospho-D-gluconate <=> 2-Dehydro-3-deoxy-6-phospho-D-gluconate + H2O (R02036, EC 4.2.1.12). Catalysed by phosphogluconate dehydratase: HPLT_05445.
4. 2-Dehydro-3-deoxy-6-phospho-D-gluconate <=> D-Glyceraldehyde 3-phosphate + Pyruvate (R05605, EC 4.1.2.14). Catalysed by 2-dehydro-3-deoxyphosphogluconate aldolase / (4S)-4-hydroxy-2-oxoglutarate aldolase: HPLT_05440.

## Citrate cycle, first carbon oxidation, oxaloacetate => 2-oxoglutarate (module M00010, complete in this genome)
1. Oxaloacetate + Acetyl-CoA <=> Citrate. Citrate + CoA <=> Acetyl-CoA + H2O + Oxaloacetate (R00351, EC 2.3.3.1). Catalysed by citrate synthase: gltA (HPLT_00130).
2. Citrate => Isocitrate. Citrate <=> cis-Aconitate + H2O (R01325, EC 4.2.1.3). Catalysed by aconitate hydratase 2 / 2-methylisocitrate dehydratase: HPLT_03930. Then: Isocitrate <=> cis-Aconitate + H2O (R01900, EC 4.2.1.3). Catalysed by aconitate hydratase 2 / 2-methylisocitrate dehydratase: HPLT_03930. Alternatively: Citrate <=> Isocitrate (R01324, EC 4.2.1.3). Catalysed by aconitate hydratase 2 / 2-methylisocitrate dehydratase: HPLT_03930.
3. Isocitrate => 2-Oxoglutarate. Isocitrate + NADP+ <=> Oxalosuccinate + NADPH + H+ (R01899, EC 1.1.1.42). Catalysed by isocitrate dehydrogenase: HPLT_00135. Then: Oxalosuccinate <=> 2-Oxoglutarate + CO2 (R00268, EC 1.1.1.42). Catalysed by isocitrate dehydrogenase: HPLT_00135. Alternatively: Isocitrate + NADP+ <=> 2-Oxoglutarate + CO2 + NADPH + H+ (R00267, EC 1.1.1.42). Catalysed by isocitrate dehydrogenase: HPLT_00135.

## Cysteine biosynthesis, serine => cysteine (module M00021, complete in this genome)
1. L-Serine => O-Acetyl-L-serine. L-Serine + Acetyl-CoA <=> O-Acetyl-L-serine + CoA (R00586, EC 2.3.1.30). Catalysed by serine O-acetyltransferase: HPLT_06050.
2. O-Acetyl-L-serine + Hydrogen sulfide => L-Cysteine. O-Acetyl-L-serine + Hydrogen sulfide <=> L-Cysteine + Acetate (R00897, EC 2.5.1.47). Catalysed by cysteine synthase: HPLT_00575.

## Reductive pentose phosphate cycle (Calvin cycle) (module M00165, partly present)
1. CO2 + D-Ribulose 1,5-bisphosphate => 3-Phospho-D-glycerate. Reaction R00024. No gene is listed for this step.
2. 3-Phospho-D-glycerate <=> 3-Phospho-D-glyceroyl phosphate. ATP + 3-Phospho-D-glycerate <=> ADP + 3-Phospho-D-glyceroyl phosphate (R01512, EC 2.7.2.3). Catalysed by phosphoglycerate kinase: pgk (HPLT_06750).
3. 3-Phospho-D-glyceroyl phosphate <=> D-Glyceraldehyde 3-phosphate. D-Glyceraldehyde 3-phosphate + Orthophosphate + NAD+ <=> 3-Phospho-D-glyceroyl phosphate + NADH + H+ (R01061, EC 1.2.1.12). Catalysed by glyceraldehyde 3-phosphate dehydrogenase (phosphorylating): HPLT_04680, HPLT_06755.
4. D-Glyceraldehyde 3-phosphate <=> Glycerone phosphate (R01015, EC 5.3.1.1). Catalysed by triosephosphate isomerase (TIM): tpiA (HPLT_01015).
5. D-Glyceraldehyde 3-phosphate + Glycerone phosphate <=> D-Fructose 1,6-bisphosphate. D-Fructose 1,6-bisphosphate <=> Glycerone phosphate + D-Glyceraldehyde 3-phosphate (R01068, EC 4.1.2.13). Catalysed by fructose-bisphosphate aldolase, class II: HPLT_00925.
6. D-Fructose 1,6-bisphosphate => D-Fructose 6-phosphate. D-Fructose 1,6-bisphosphate + H2O <=> D-Fructose 6-phosphate + Orthophosphate (R00762, EC 3.1.3.11). Catalysed by fructose-1,6-bisphosphatase I: HPLT_07905.
7. D-Fructose 6-phosphate + D-Glyceraldehyde 3-phosphate <=> D-Erythrose 4-phosphate + D-Xylulose 5-phosphate. Reaction R01067 (HPLT_01845), as in step 1 of module M00007.
8. D-Erythrose 4-phosphate + Glycerone phosphate => Sedoheptulose 1,7-bisphosphate. Sedoheptulose 1,7-bisphosphate <=> Glycerone phosphate + D-Erythrose 4-phosphate (R01829, EC 4.1.2.13). Catalysed by fructose-bisphosphate aldolase, class II: HPLT_00925.
9. From the product of step 7: D-Erythrose 4-phosphate + D-Fructose 6-phosphate <=> Sedoheptulose 7-phosphate + D-Glyceraldehyde 3-phosphate. Reaction R08575 (HPLT_07440), as in step 2 of module M00007.
10. From the product of step 8: Sedoheptulose 1,7-bisphosphate => Sedoheptulose 7-phosphate. Reaction R01845. No gene is listed for this step.
11. Sedoheptulose 7-phosphate + D-Glyceraldehyde 3-phosphate <=> D-Ribose 5-phosphate + D-Xylulose 5-phosphate. Reaction R01641 (HPLT_01845), as in step 3 of module M00007.
12. D-Ribose 5-phosphate <=> D-Ribulose 5-phosphate. Reaction R01056 (HPLT_02850), as in step 5 of module M00007.
13. From the product of step 11: D-Xylulose 5-phosphate <=> D-Ribulose 5-phosphate. Reaction R01529 (HPLT_07910), as in step 4 of module M00007.
14. D-Ribulose 5-phosphate => D-Ribulose 1,5-bisphosphate. Reaction R01523. No gene is listed for this step.

## Pentose phosphate pathway (Pentose phosphate cycle) (module M00004, partly present)
1. beta-D-Glucose 6-phosphate => D-Glucono-1,5-lactone 6-phosphate. Reaction R02736 (HPLT_05450), as in step 1 of module M00008. Alternatively: beta-D-Glucose 6-phosphate + NAD+ <=> D-Glucono-1,5-lactone 6-phosphate + NADH + H+ (R10907, EC 1.1.1.363). Catalysed by glucose-6-phosphate 1-dehydrogenase: HPLT_05450.
2. D-Glucono-1,5-lactone 6-phosphate => 6-Phospho-D-gluconate. Reaction R02035 (HPLT_05455), as in step 2 of module M00008.
3. 6-Phospho-D-gluconate => D-Ribulose 5-phosphate. Reaction R01528 or R10221. No gene is listed for this step.
4. D-Ribulose 5-phosphate <=> D-Xylulose 5-phosphate. Reaction R01529 (HPLT_07910), as in step 4 of module M00007.
5. From the product of step 3: D-Ribulose 5-phosphate <=> D-Ribose 5-phosphate. Reaction R01056 (HPLT_02850), as in step 5 of module M00007.
6. D-Ribose 5-phosphate + D-Xylulose 5-phosphate <=> Sedoheptulose 7-phosphate + D-Glyceraldehyde 3-phosphate. Reaction R01641 (HPLT_01845), as in step 3 of module M00007.
7. Sedoheptulose 7-phosphate + D-Glyceraldehyde 3-phosphate <=> D-Erythrose 4-phosphate + D-Fructose 6-phosphate. Reaction R08575 (HPLT_07440), as in step 2 of module M00007.
8. D-Erythrose 4-phosphate + D-Xylulose 5-phosphate <=> D-Fructose 6-phosphate + D-Glyceraldehyde 3-phosphate. Reaction R01067 (HPLT_01845), as in step 1 of module M00007.
9. D-Fructose 6-phosphate <=> alpha-D-Glucose 6-phosphate. alpha-D-Glucose 6-phosphate <=> D-Fructose 6-phosphate (R13199, EC 5.3.1.9). Catalysed by glucose-6-phosphate isomerase: pgi (HPLT_05820).
10. alpha-D-Glucose 6-phosphate <=> beta-D-Glucose 6-phosphate (R02739, EC 5.3.1.9). Catalysed by glucose-6-phosphate isomerase: pgi.

## Glycolysis (Embden-Meyerhof pathway), glucose => pyruvate (module M00001, partly present)
1. alpha-D-Glucose => alpha-D-Glucose 6-phosphate. ATP + alpha-D-Glucose <=> ADP + alpha-D-Glucose 6-phosphate (R01786, EC 2.7.1.2). Catalysed by glucokinase: glk (HPLT_05460).
2. alpha-D-Glucose 6-phosphate <=> D-Fructose 6-phosphate. Reaction R13199 (pgi), as in step 9 of module M00004.
3. D-Fructose 6-phosphate => D-Fructose 1,6-bisphosphate. Reaction R00756 or R05805. No gene is listed for this step.
4. D-Fructose 1,6-bisphosphate <=> Glycerone phosphate + D-Glyceraldehyde 3-phosphate. Reaction R01068 (HPLT_00925), as in step 5 of module M00165.
5. Glycerone phosphate <=> D-Glyceraldehyde 3-phosphate. Reaction R01015 (tpiA), as in step 4 of module M00165.
6. D-Glyceraldehyde 3-phosphate <=> 3-Phospho-D-glyceroyl phosphate. Reaction R01061 (HPLT_04680, HPLT_06755), as in step 3 of module M00165.
7. 3-Phospho-D-glyceroyl phosphate <=> 3-Phospho-D-glycerate. Reaction R01512 (pgk), as in step 2 of module M00165.
8. 3-Phospho-D-glycerate <=> 2-Phospho-D-glycerate. 2-Phospho-D-glycerate <=> 3-Phospho-D-glycerate (R01518, EC 5.4.2.12). Catalysed by 2,3-bisphosphoglycerate-independent phosphoglycerate mutase: HPLT_04950.
9. 2-Phospho-D-glycerate <=> Phosphoenolpyruvate. 2-Phospho-D-glycerate <=> Phosphoenolpyruvate + H2O (R00658, EC 4.2.1.11). Catalysed by enolase 1/2/3: eno (HPLT_00810).
10. Phosphoenolpyruvate => Pyruvate. Reaction R00200. No gene is listed for this step.

## Citrate cycle (TCA cycle, Krebs cycle) (module M00009, partly present)
1. Acetyl-CoA + Oxaloacetate <=> Citrate. Reaction R00351 (gltA), as in step 1 of module M00010.
2. Citrate => Isocitrate. Reaction R01325 (HPLT_03930), as in step 2 of module M00010. Then: Reaction R01900 (HPLT_03930), as in step 2 of module M00010. Alternatively: Reaction R01324 (HPLT_03930), as in step 2 of module M00010.
3. Isocitrate => 2-Oxoglutarate. Reaction R01899 (HPLT_00135), as in step 3 of module M00010. Then: Reaction R00268 (HPLT_00135), as in step 3 of module M00010. Alternatively: Reaction R00267 (HPLT_00135), as in step 3 of module M00010.
4. 2-Oxoglutarate + Enzyme N6-(lipoyl)lysine => [Dihydrolipoyllysine-residue succinyltransferase] S-succinyldihydrolipoyllysine. Reaction R00621 then R03316 or R01700. No gene is listed for this step.
5. [Dihydrolipoyllysine-residue succinyltransferase] S-succinyldihydrolipoyllysine => Succinyl-CoA + Enzyme N6-(dihydrolipoyl)lysine. Reaction R02570. No gene is listed for this step.
6. Enzyme N6-(dihydrolipoyl)lysine => Enzyme N6-(lipoyl)lysine. Reaction R07618. No gene is listed for this step.
Alternative to steps 4-5: 2-Oxoglutarate <=> Succinyl-CoA. 2 Reduced ferredoxin + Succinyl-CoA + CO2 + 2 H+ <=> 2 Oxidized ferredoxin + 2-Oxoglutarate + CoA (R01197, EC 1.2.7.11, 1.2.7.3). Catalysed by 2-oxoglutarate/2-oxoacid ferredoxin oxidoreductase subunit alpha: oorA (HPLT_02935); 2-oxoglutarate/2-oxoacid ferredoxin oxidoreductase subunit beta: oorB (HPLT_02940); 2-oxoglutarate ferredoxin oxidoreductase subunit delta: oorD (HPLT_02930); 2-oxoglutarate ferredoxin oxidoreductase subunit gamma: oorC (HPLT_02945).
7. Succinyl-CoA <=> Succinate. Reaction R00405 or R00432 or R00727 or R10343. No gene is listed for this step.
8. Succinate <=> Fumarate. Reaction R02164. No gene is listed for this step.
9. Fumarate <=> (S)-Malate. (S)-Malate <=> Fumarate + H2O (R01082, EC 4.2.1.2). Catalysed by fumarate hydratase, class II: fumC (HPLT_06655).
10. (S)-Malate => Oxaloacetate. (S)-Malate + Quinone <=> Oxaloacetate + Hydroquinone (R00361, EC 1.1.5.4). Catalysed by malate dehydrogenase (quinone): HPLT_00470.

## Serine biosynthesis, glycerate-3P => serine (module M00020, partly present)
1. 3-Phospho-D-glycerate => 3-Phosphonooxypyruvate. 3-Phospho-D-glycerate + NAD+ <=> 3-Phosphonooxypyruvate + NADH + H+ (R01513, EC 1.1.1.95). Catalysed by D-3-phosphoglycerate dehydrogenase / 2-oxoglutarate reductase: HPLT_05230.
2. 3-Phosphonooxypyruvate => O-Phospho-L-serine. Reaction R04173. No gene is listed for this step.
3. O-Phospho-L-serine => L-Serine. O-Phospho-L-serine + H2O <=> L-Serine + Orthophosphate (R00582, EC 3.1.3.3). Catalysed by phosphoserine phosphatase: HPLT_03260.

## Further reactions
Acetyl-CoA => Malonyl-CoA. ATP + Acetyl-CoA + HCO3- <=> ADP + Orthophosphate + Malonyl-CoA (R00742, EC 6.4.1.2). Catalysed by acetyl-CoA carboxylase, biotin carboxylase subunit: HPLT_05365; acetyl-CoA carboxylase carboxyl transferase subunit alpha: HPLT_02765; acetyl-CoA carboxylase carboxyl transferase subunit beta: HPLT_04840; acetyl-CoA carboxylase biotin carboxyl carrier protein: HPLT_05360.
Acetoacetyl-CoA <=> Acetyl-CoA. 2 Acetyl-CoA <=> CoA + Acetoacetyl-CoA (R00238, EC 2.3.1.9). Catalysed by acetyl-CoA C-acetyltransferase: HPLT_03445.
Acetyl-CoA <=> Pyruvate. 2 Reduced ferredoxin + Acetyl-CoA + CO2 + 2 H+ <=> 2 Oxidized ferredoxin + Pyruvate + CoA (R01196, EC 1.2.7.1, 1.2.7.11). Catalysed by pyruvate ferredoxin oxidoreductase alpha subunit: porA (HPLT_05505); pyruvate ferredoxin oxidoreductase beta subunit: HPLT_05510; pyruvate ferredoxin oxidoreductase delta subunit: porD (HPLT_05500); pyruvate ferredoxin oxidoreductase gamma subunit: HPLT_05495; 2-oxoglutarate/2-oxoacid ferredoxin oxidoreductase subunit alpha: oorA; 2-oxoglutarate/2-oxoacid ferredoxin oxidoreductase subunit beta: oorB.
Pyruvate => Phosphoenolpyruvate. ATP + Pyruvate + H2O <=> AMP + Phosphoenolpyruvate + Orthophosphate (R00199, EC 2.7.9.2). Catalysed by pyruvate, water dikinase: HPLT_00640.
Acetyl-CoA <=> Pyruvate. Pyruvate + CoA + Oxidized flavodoxin <=> Acetyl-CoA + CO2 + Reduced flavodoxin (R10866, EC 1.2.8.1). Catalysed by pyruvate synthase (flavodoxin) subunit D: porD.
Hydrogen peroxide => Oxygen. 2 Hydrogen peroxide <=> Oxygen + 2 H2O (R00009, EC 1.11.1.6). Catalysed by catalase: HPLT_02390, HPLT_04430.
Glycine => L-Serine. 5,10-Methylenetetrahydrofolate + Glycine + H2O <=> Tetrahydrofolate + L-Serine (R00945, EC 2.1.2.1). Catalysed by glycine hydroxymethyltransferase: HPLT_00960.
Acetyl phosphate <=> Acetyl-CoA. Acetyl-CoA + Orthophosphate <=> CoA + Acetyl phosphate (R00230, EC 2.3.1.8). Catalysed by phosphate acetyltransferase: HPLT_04595.
Acetate => Acetyl-CoA. ATP + Acetate + CoA <=> AMP + Diphosphate + Acetyl-CoA (R00235, EC 6.2.1.1). Catalysed by acetyl-CoA synthetase: HPLT_02075.
10-Formyltetrahydrofolate => 5,10-Methenyltetrahydrofolate. 5,10-Methenyltetrahydrofolate + H2O <=> 10-Formyltetrahydrofolate + H+ (R01655, EC 3.5.4.9). Catalysed by methylenetetrahydrofolate dehydrogenase (NADP+) / methenyltetrahydrofolate cyclohydrolase: HPLT_02865.
5,10-Methenyltetrahydrofolate => 5,10-Methylenetetrahydrofolate. 5,10-Methylenetetrahydrofolate + NADP+ <=> 5,10-Methenyltetrahydrofolate + NADPH (R01220, EC 1.5.1.5). Catalysed by methylenetetrahydrofolate dehydrogenase (NADP+) / methenyltetrahydrofolate cyclohydrolase: HPLT_02865.
D-Ribose 5-phosphate <=> 5-Phospho-alpha-D-ribose 1-diphosphate. ATP + D-Ribose 5-phosphate <=> AMP + 5-Phospho-alpha-D-ribose 1-diphosphate (R01049, EC 2.7.6.1). Catalysed by ribose-phosphate pyrophosphokinase: HPLT_03725.
(Z)-But-2-ene-1,2,3-tricarboxylate <=> (2S,3R)-3-Hydroxybutane-1,2,3-tricarboxylate. (2S,3R)-3-Hydroxybutane-1,2,3-tricarboxylate <=> (Z)-But-2-ene-1,2,3-tricarboxylate + H2O (R04425, EC 4.2.1.99). Catalysed by aconitate hydratase 2 / 2-methylisocitrate dehydratase: HPLT_03930.
alpha-D-Glucose 6-phosphate <=> beta-D-Fructose 6-phosphate (R02740, EC 5.3.1.9). Catalysed by glucose-6-phosphate isomerase: pgi.
L-Serine => Ammonia + Pyruvate. L-Serine <=> Pyruvate + Ammonia (R00220, EC 4.3.1.17). Catalysed by L-serine dehydratase: HPLT_00695.
Formamide => Formate + Ammonia. Formamide + H2O <=> Formate + Ammonia (R00524, EC 3.5.1.49). Catalysed by formamidase: amiF (HPLT_06195).

## Modules complete in this genome
Cysteine biosynthesis, serine => cysteine (M00021)
Citrate cycle, first carbon oxidation, oxaloacetate => 2-oxoglutarate (M00010)
PRPP biosynthesis, ribose-5P => PRPP (M00005)
Pentose phosphate pathway, non-oxidative phase, fructose-6P => ribose-5P (M00007)
Entner-Doudoroff pathway, glucose-6P => glyceraldehyde-3P + pyruvate (M00008)
Pyruvate oxidation, pyruvate => acetyl-CoA (M00307)
